Propanoate metabolism in Limosilactobacillus reuteri
Subsystem of Lactobacillus reuteri strain 111l (Tjmoutinho/Lactobacillus), a genome-scale metabolic model of Limosilactobacillus reuteri. It holds 9 reactions and 15 genes.
The model file names no subsystems; reactions are grouped by the subsystem or pathway that their identifiers have in BiGG, VMH, KEGG or MetaCyc, so a group may be only a fragment of its pathway.

- Pyruvate + D-methylmalonyl-CoA <=> Oxaloacetate + Propionyl-CoA in the cytosol. (S)-2-Methyl-3-oxopropanoyl-CoA:pyruvate carboxyltransferase (EC 2.1.3.1), encoded by 1598_._331_._peg_._2061.
- Pyruvate + Malonyl-CoA <=> Acetyl-CoA + Oxaloacetate in the cytosol. Malonyl-CoA:pyruvate carboxytransferase (EC 2.1.3.1), encoded by 1598_._331_._peg_._2061.
- Phosphate + Propionyl-CoA <=> CoA + Propionyl phosphate in the cytosol. propanoyl-CoA:phosphate propanoyltransferase (EC 2.3.1.-, 2.3.1.222, 2.3.1.8), encoded by 1598_._331_._peg_._527.
- ATP + Propionate <=> ADP + Propionyl phosphate in the cytosol. ATP:propanoate phosphotransferase (EC 2.7.2.1, 2.7.2.15), encoded by 1598_._331_._peg_._357 or 1598_._331_._peg_._625.
- 1,2-Propanediol => H2O + Propanal in the cytosol. Propane-1,2-diol hydro-lyase (EC 4.2.1.28), encoded by 1598_._331_._peg_._371 or 1598_._331_._peg_._369 or 1598_._331_._peg_._370.
- NADH + H+ + Propanal <=> NAD + Optal in the cytosol. Propane-1,3-diol:NAD+ 1-oxidoreductase (EC 1.1.1.1, 1.1.1.202), encoded by 1598_._331_._peg_._103.
- NADP + CoA + 3-Oxopropanoate <=> NADPH + H+ + Malonyl-CoA in the cytosol. 3-oxopropanoate:NADP+ oxidoreductase (CoA-malonylating) (EC 1.2.1.-, 1.2.1.18, 1.2.1.75), encoded by 1598_._331_._peg_._1421.
- NAD + 2-Hydroxybutyrate <=> NADH + H+ + 2-Oxobutyrate in the cytosol. 2-Hydroxybutyrate:NAD+ oxidoreductase (EC 1.1.1.27), encoded by 1598_._331_._peg_._1199 or 1598_._331_._peg_._1241 or 1598_._331_._peg_._1987 or 1598_._331_._peg_._2017 or 1598_._331_._peg_._428 or 1598_._331_._peg_._742.
- CoA + 2-Oxobutyrate => Formate + Propionyl-CoA in the cytosol. propanoyl-CoA:formate C-propanoyltransferase (EC 2.3.1.-, 2.3.1.54), no gene assigned.